One subsystem of ecoli_k12 (kshitijtandon/fisabio-gapseq-workshop), a genome-scale metabolic model of an organism or community that the file does not name: 6 reactions and 2 genes.

1. S-Adenosyl-L-homocysteine homocysteinylribohydrolase, EC 3.2.2.9
   H2O + S-Adenosyl-homocysteine ⇌ Adenine + S-Ribosylhomocysteine  (cytosol)
   Genes: NP_414701.1

2. Methylthioadenosine methylthioribohydrolase, EC 3.2.2.9, 3.2.2.16
   H2O + 5-Methylthioadenosine ⇌ Adenine + 5-Methylthio-D-ribose  (cytosol)
   Genes: NP_414701.1

3. 5'-deoxyadenosine nuclosidase, EC 3.2.2.9
   H2O + 5'-Deoxyadenosine ⇌ Adenine + 5'-deoxyribose  (cytosol)
   Genes: NP_414701.1

4. 5'-deoxyadenosine nuclosidase, EC 3.2.2.9
   H2O + 5'-Deoxyadenosine ⇌ Adenine + 5-Deoxy-D-ribose  (cytosol)
   Genes: NP_414701.1

5. S-(5-deoxy-D-ribos-5-yl)-L-homocysteine homocysteine-lyase, EC 4.4.1.21, 3.13.1.2
   H2O + S-Ribosylhomocysteine ⇌ Homocysteine + D-Ribose  (cytosol)
   Genes: NP_417172.1

6. S-ribosylhomocysteine lyase, EC 4.4.1.21, 3.13.1.2
   S-Ribosylhomocysteine ⇌ Homocysteine + 4-5-dihydroxy-2-3-pentanedione  (cytosol)
   Genes: NP_417172.1

Subsystem: autoinducer AI-2 biosynthesis II (Vibrio)